Vitamin B6 metabolism in Ruminococcaceae bacterium D16
Subsystem of AGORA 1.03 Ruminococcaceae bacterium D16, a genome-scale metabolic model of Ruminococcaceae bacterium D16. It holds 7 reactions and 4 genes.

- 2-Amino-3-oxo-4-phosphonooxybutyrate + proton → 3-Amino-2-oxopropyl phosphate + carbon dioxide in the cytosol. 4-hydroxythreonine-4-phosphate dehydrogenase, no gene assigned.
- D-Erythrose 4-phosphate + Water + Nicotinamide adenine dinucleotide ⇌ 4-Phospho-D-erythronate + 2 proton + Nicotinamide adenine dinucleotide - reduced in the cytosol. Erythrose 4-phosphate dehydrogenase (EC 1.2.1.72), encoded by 552398.3.peg.2449.
- L-glutamate(1-) + 2-Oxo-3-hydroxy-4-phosphobutanoate ⇌ 2-Oxoglutarate + O-Phospho-4-hydroxy-L-threonine in the cytosol. O-Phospho-4-hydroxy-L-threonine:2-oxoglutarate aminotransferase (EC 2.6.1.52), encoded by 552398.3.peg.1736.
- Water + O-Phospho-4-hydroxy-L-threonine → 4-Hydroxy-L-threonine + hydrogenphosphate in the cytosol. 4-Hydroxy-L-threonine synthase (EC 4.2.3, 4.2.3.1), encoded by 552398.3.peg.717.
- ATP + Pyridoxamine → ADP + proton + Pyridoxamine 5-phosphate in the cytosol. Pyridoxamine Kinase (EC 2.7.1.35), encoded by 552398.3.peg.1977.
- ATP + Pyridoxal → ADP + proton + Pyridoxal 5-phosphate in the cytosol. Pyridoxal Kinase (EC 2.7.1.35), encoded by 552398.3.peg.1977.
- ATP + Pyridoxine → ADP + proton + Pyridoxine 5-phosphate in the cytosol. Pyridoxine Kinase (EC 2.7.1.35), encoded by 552398.3.peg.1977.